# Cardiolipin Biosynthesis CL(13:0/17:0/i-18:0/i-20:0) (SMP0269787)

Organism: Mus musculus
Category: Metabolite Pathway / Metabolic

## Summary
Cardiolipin (CL) is an important component of the inner mitochondrial membrane where it constitutes about 20% of the total lipid composition. It is essential for the optimal function of numerous enzymes that are involved in mitochondrial energy metabolism (Wikipedia). Cardiolipin biosynthesis occurs mainly in the mitochondria, but there also exists an alternative synthesis route for CDP-diacylglycerol that takes place in the endoplasmic reticulum. This second route may supplement this pathway. All membrane-localized enzymes are coloured dark green in the image. First, dihydroxyacetone phosphate (or glycerone phosphate) from glycolysis is used by the cytosolic enzyme glycerol-3-phosphate dehydrogenase [NAD(+)] to synthesize sn-glycerol 3-phosphate. Second, the mitochondrial outer membrane enzyme glycerol-3-phosphate acyltransferase esterifies an acyl-group to the sn-1 position of sn-glycerol 3-phosphate to form 1-acyl-sn-glycerol 3-phosphate (lysophosphatidic acid or LPA). Third, the enzyme 1-acyl-sn-glycerol-3-phosphate acyltransferase converts LPA into phosphatidic acid (PA or 1,2-diacyl-sn-glycerol 3-phosphate) by esterifying an acyl-group to the sn-2 position of the glycerol backbone. PA is then transferred to the inner mitochondrial membrane to continue cardiolipin synthesis. Fourth, magnesium-dependent phosphatidate cytidylyltransferase catalyzes the conversion of PA into CDP-diacylglycerol. Fifth, CDP-diacylglycerol--glycerol-3-phosphate 3-phosphatidyltransferase synthesizes phosphatidylglycerophosphate (PGP). Sixth, phosphatidylglycerophosphatase and protein-tyrosine phosphatase dephosphorylates PGP to form phosphatidylglycerol (PG). Last, cardiolipin synthase catalyzes the synthesis of cardiolipin by transferring a phosphatidyl group from a second CDP-diacylglycerol to PG. It requires a divalent metal cation cofactor.

## Reactions among these elements
1. Dihydroxyacetone phosphate + NADH => Glycerol 3-phosphate + NAD; catalysed by Glycerol-3-phosphate dehydrogenase [NAD(+)], cytoplasmic (Gpd1)

## Proteins
Glycerol-3-phosphate dehydrogenase [NAD(+)], cytoplasmic (Gpd1, P13707); 1-Acyl-sn-glycerol-3-phosphate acyltransferase epsilon (Agpat5, Q9D1E8); Phosphatidate cytidylyltransferase 2 (Cds2, Q99L43); CDP-diacylglycerol--glycerol-3-phosphate 3-phosphatidyltransferase, mitochondrial (Pgs1, Q8BHF7); Phosphatidylglycerophosphatase and protein-tyrosine phosphatase 1 (Ptpmt1, Q66GT5)

## Metabolites
CDP-DG(i-18:0/i-20:0); Cytidine monophosphate; Cytidine triphosphate; Dihydroxyacetone phosphate; Glycerol 3-phosphate; Heptadecanoyl-CoA; NAD; NADH; PG(16:0/16:0); Tridecanoyl-CoA

## References
PMID 3027100, PMID 3755721, PMID 3015943, PMID 1721057, PMID 16682971, PMID 16141072